Transport, extracellular in Numidum massiliense mt3
Subsystem of EMBL GEMs Numidum massiliense mt3, a genome-scale metabolic model of Numidum massiliense mt3. It holds 43 reactions and 24 genes.
The model file names no subsystems; reactions are grouped by the subsystem or pathway that their identifiers have in BiGG, VMH, KEGG or MetaCyc, so a group may be only a fragment of its pathway.

1. Acetoacetate transport via proton symport (ACACt2)
   Acetoacetate [extracellular space] + H+ [extracellular space] ⇌ Acetoacetate [cytosol] + H+ [cytosol]
   Genes: WP_054951500.1

2. Acetaldehyde reversible transport (ACALDt)
   Acetaldehyde [extracellular space] ⇌ Acetaldehyde [cytosol]
   Genes: none (spontaneous)

3. N-acetylneuraminate proton symport (ACNAMt2)
   N-Acetylneuraminate [extracellular space] + H+ [extracellular space] → N-Acetylneuraminate [cytosol] + H+ [cytosol]
   Genes: WP_054949461.1

4. 2 oxoglutarate reversible transport via symport (AKGt2r)
   2-Oxoglutarate [extracellular space] + H+ [extracellular space] ⇌ 2-Oxoglutarate [cytosol] + H+ [cytosol]
   Genes: WP_054949228.1

5. L alanine reversible transport via proton symport (ALAt2r)
   L-Alanine [extracellular space] + H+ [extracellular space] ⇌ L-Alanine [cytosol] + H+ [cytosol]
   Genes: WP_054950282.1 or WP_082416020.1

6. Alanine-Sodium symporter (ALAt4)
   L-Alanine [extracellular space] + Sodium [extracellular space] → L-Alanine [cytosol] + Sodium [cytosol]
   Genes: WP_054950282.1

7. ARGtiDF (ARGt5r)
   L-Arginine [extracellular space] ⇌ L-Arginine [cytosol]
   Genes: WP_082416012.1

8. L-asparate transport via proton symport (3 H) (ASPt2_3)
   L-Aspartate [extracellular space] + 3 H+ [extracellular space] → L-Aspartate [cytosol] + 3 H+ [cytosol]
   Genes: WP_054949819.1

9. Butyrate transport via proton symport, reversible (BUTt2r)
   Butyrate (n-C4:0) [extracellular space] + H+ [extracellular space] ⇌ Butyrate (n-C4:0) [cytosol] + H+ [cytosol]
   Genes: WP_054951500.1

10. CO2 transporter via diffusion (CO2t)
   CO2 [extracellular space] ⇌ CO2 [cytosol]
   Genes: none (spontaneous)

11. D lactate transport via proton symport (D_LACt2)
   H+ [extracellular space] + D-Lactate [extracellular space] ⇌ H+ [cytosol] + D-Lactate [cytosol]
   Genes: WP_054951291.1

12. Deoxyribose transport via ABC system (DRIBabc)
   ATP [cytosol] + H2O [cytosol] + Deoxyribose [extracellular space] → ADP [cytosol] + H+ [cytosol] + Phosphate [cytosol] + Deoxyribose [cytosol]

13. Ethanolamine transport via diffusion  extracellular (ETHAt)
   Ethanolamine [extracellular space] ⇌ Ethanolamine [cytosol]

14. Fumarate transport via proton symport (3 H) (FUMt2_3)
   Fumarate [extracellular space] + 3 H+ [extracellular space] → Fumarate [cytosol] + 3 H+ [cytosol]
   Genes: WP_054949819.1

15. Glycolate transport via proton symport, reversible (GLYCLTt2r)
   Glycolate [extracellular space] + H+ [extracellular space] ⇌ Glycolate [cytosol] + H+ [cytosol]
   Genes: WP_054951291.1

16. Glycerol transport via channel (GLYCt)
   Glycerol [cytosol] ⇌ Glycerol [extracellular space]
   Genes: WP_054949821.1

17. Glycine reversible transport via proton symport (GLYt2r)
   Glycine [extracellular space] + H+ [extracellular space] ⇌ Glycine [cytosol] + H+ [cytosol]
   Genes: WP_054950282.1

18. Guanine reversible transport via proton symport (GUAt2r)
   Guanine [extracellular space] + H+ [extracellular space] → Guanine [cytosol] + H+ [cytosol]
   Genes: WP_054950868.1 or WP_054951148.1

19. H2O transport via diffusion (H2Ot)
   H2O [extracellular space] ⇌ H2O [cytosol]
   Genes: none (spontaneous)

20. H2St
   Hydrogen sulfide [extracellular space] ⇌ Hydrogen sulfide [cytosol]
   Genes: none (spontaneous)

21. Hypoxanthine reversible transport via proton symport (HXANt2r)
   H+ [extracellular space] + Hypoxanthine [extracellular space] → H+ [cytosol] + Hypoxanthine [cytosol]
   Genes: WP_054950868.1 or WP_054951148.1

22. Potassium reversible transport  via proton symport (Kt2r)
   H+ [extracellular space] + Potassium [extracellular space] → H+ [cytosol] + Potassium [cytosol]
   Genes: WP_054948873.1 or (WP_054948873.1 and WP_082415915.1)

23. L lactate reversible transport via proton symport (L_LACt2r)
   H+ [extracellular space] + L-Lactate [extracellular space] ⇌ H+ [cytosol] + L-Lactate [cytosol]
   Genes: WP_054951291.1

24. L lysine reversible transport via proton symport (LYSt2r)
   H+ [extracellular space] + L-Lysine [extracellular space] → H+ [cytosol] + L-Lysine [cytosol]
   Genes: WP_082416012.1

25. LYStiDF (LYSt5r)
   L-Lysine [extracellular space] ⇌ L-Lysine [cytosol]
   Genes: WP_082416012.1

26. Malate transport via proton symport (3 H) (MALt2_3)
   3 H+ [extracellular space] + L-Malate [extracellular space] → 3 H+ [cytosol] + L-Malate [cytosol]
   Genes: WP_054949819.1

27. Sodium proton antiporter  HNA is 11 (NAt3_1)
   Sodium [cytosol] + H+ [extracellular space] → H+ [cytosol] + Sodium [extracellular space]
   Genes: WP_054948709.1 or WP_054949072.1 or WP_054949428.1

28. Sodium proton antiporter (H:NA is 1.5) (NAt3_15)
   2 Sodium [cytosol] + 3 H+ [extracellular space] → 3 H+ [cytosol] + 2 Sodium [extracellular space]
   Genes: WP_054951140.1

29. Ammonia reversible transport (NH4t)
   Ammonium [extracellular space] ⇌ Ammonium [cytosol]
   Genes: none (spontaneous)

30. NO transport (diffusion) (NOt)
   Nitric oxide [extracellular space] ⇌ Nitric oxide [cytosol]

31. O2 transport  diffusion (O2t)
   O2 [extracellular space] ⇌ O2 [cytosol]
   Genes: none (spontaneous)

32. Phosphate reversible transport via symport (PIt2r)
   H+ [extracellular space] + Phosphate [extracellular space] ⇌ H+ [cytosol] + Phosphate [cytosol]
   Genes: WP_054951326.1 or WP_054951618.1

33. Pantothenate reversible transport via proton symport (PNTOt2)
   H+ [extracellular space] + (R)-Pantothenate [extracellular space] ⇌ H+ [cytosol] + (R)-Pantothenate [cytosol]
   Genes: WP_054951553.1

34. Pantothenate sodium symporter (PNTOt4)
   Sodium [extracellular space] + (R)-Pantothenate [extracellular space] ⇌ Sodium [cytosol] + (R)-Pantothenate [cytosol]
   Genes: WP_054950039.1

35. L proline reversible transport via proton symport (PROt2r)
   H+ [extracellular space] + L-Proline [extracellular space] ⇌ H+ [cytosol] + L-Proline [cytosol]
   Genes: WP_054948612.1

36. Na+/Proline-L symporter (PROt4)
   Sodium [extracellular space] + L-Proline [extracellular space] → Sodium [cytosol] + L-Proline [cytosol]
   Genes: WP_054948612.1

37. Spermidine transport out via proton antiport (SPMDt3)
   Spermidine [cytosol] + H+ [extracellular space] → H+ [cytosol] + Spermidine [extracellular space]
   Genes: WP_054950235.1

38. Thiamine transport in via proton symport (THMt2)
   H+ [extracellular space] + Thiamin [extracellular space] → H+ [cytosol] + Thiamin [cytosol]

39. Citrate transport via succinate antiport (CITt7)
   Succinate [cytosol] + Citrate [extracellular space] → Citrate [cytosol] + Succinate [extracellular space]
   Genes: WP_054948736.1

40. Succintate transport via proton symport (3 H) (SUCCt2_3)
   3 H+ [extracellular space] + Succinate [extracellular space] → 3 H+ [cytosol] + Succinate [cytosol]
   Genes: WP_054949819.1

41. Succinate transport via proton symport (SUCCt2r)
   H+ [extracellular space] + Succinate [extracellular space] ⇌ H+ [cytosol] + Succinate [cytosol]
   Genes: WP_054949819.1

42. Ornithine transport via diffusion (ORNt)
   Ornithine [extracellular space] ⇌ Ornithine [cytosol]
   Genes: WP_082416012.1

43. Putrescine/ornithine antiporter (PTRCORNt7)
   Ornithine [cytosol] + Putrescine [extracellular space] ⇌ Putrescine [cytosol] + Ornithine [extracellular space]
   Genes: WP_082416012.1